2508949.3 (emmamglass/ProbioticsAndWomensHealth): Purine metabolism
Organism: Candidatus Borkfalkia ceftriaxoniphila
69 reactions and 69 genes.
The model file names no subsystems; reactions are grouped by the subsystem or pathway that their identifiers have in BiGG, VMH, KEGG or MetaCyc, so a group may be only a fragment of its pathway.
Gene identifiers with a prefix, such as chih:GWR21_00355, appear to be sequence matches in KEGG and can belong to other species.

1. 3.6.4.9-RXN (rxn38233_c), EC 3.6.1.15, 3.6.1.3, 3.6.1.5
   H2O + ATP => ADP + Phosphate + H+  (cytosol)
   Genes: chih:GWR21_00355 or tai:Taci_1071 or saf:SULAZ_1426 or acac:EYQ97_08600 or ova:OBV_17300 or ddf:DEFDS_0301

2. Adenylate Cyclase, Nucleus (rxn35429_c), EC 4.6.1.1
   ATP => cAMP + PPi + H+  (cytosol)
   Genes: lfs:HFV01_24045 or arp:NIES39_E02730 or ter:Tery_3412 or bof:FQV39_14950 or dfe:Dfer_0962 or dba:Dbac_0632 or pser:ABRG53_f005 or rhl:LPU83_pLPU83d0820 or rrs:RoseRS_2694

3. Adenosine 3',5'-Phosphate 5'-Nucleotidohydrolase, Nucleus (rxn35432_c), EC 3.1.4.17, 3.1.4.53
   H2O + cAMP => AMP + H+  (cytosol)
   Genes: eio:H9L01_08020 or fsy:FsymDg_3445

4. Guanylate Cyclase, Nucleus (rxn35443_c), EC 4.6.1.1, 4.6.1.2
   GTP => cGMP + PPi + H+  (cytosol)
   Genes: lfs:HFV01_24045 or arp:NIES39_E02730 or ter:Tery_3412 or bof:FQV39_14950 or dfe:Dfer_0962 or dba:Dbac_0632 or pser:ABRG53_f005 or rhl:LPU83_pLPU83d0820 or rrs:RoseRS_2694

5. APS:ATP adenylyltransferase (rxn35431_c), EC 2.7.7.53
   APS + ATP => Sulfate + AppppA + H+  (cytosol)
   Genes: mdu:MDUV_43190

6. ADP:ATP adenylyltransferase (rxn35428_c), EC 2.7.7.53
   ATP + ADP => Phosphate + H+ + AppppA  (cytosol)
   Genes: mdu:MDUV_43190

7. 2'-Deoxyguanosine 5'-diphosphate:oxidized-thioredoxin (rxn30429_c), EC 1.17.4.1
   GDP + trdrd <=> dGDP + H2O + trdox  (cytosol)
   Genes: saf:SULAZ_0115 or bzg:C4H11_08810

8. dATP:pyruvate O2-phosphotransferase (rxn35430_c), EC 2.7.1.40
   Phosphoenolpyruvate + H+ + dGDP <=> dGTP + Pyruvate  (cytosol)
   Genes: pxv:FXF36_05640

9. GTP:pyruvate 2-O-phosphotransferase (rxn35442_c), EC 2.7.1.40
   Phosphoenolpyruvate + GDP + H+ <=> Pyruvate + GTP  (cytosol)
   Genes: pxv:FXF36_05640

10. dATP:pyruvate 2-O-phosphotransferase (rxn35439_c), EC 2.7.1.40
   Phosphoenolpyruvate + H+ + dADP <=> dATP + Pyruvate  (cytosol)
   Genes: pxv:FXF36_05640

11. dGTP triphosphohydrolase (rxn01352_c), EC 3.1.5.1
   H2O + dGTP <=> Deoxyguanosine + H+ + Triphosphate  (cytosol)
   Genes: eel:EUBELI_00675

12. 2'-Deoxyguanosine 5'-triphosphate diphosphohydrolase (rxn32974_c), EC 3.6.1.-, 3.6.1.19
   H2O + dGTP => PPi + 2 H+ + dGMP  (cytosol)
   Genes: vdn:NCTC11831_00423 or ntr:B0W44_04475

13. 2'-Deoxyguanosine 5'-monophosphate phosphohydrolase (rxn32378_c), EC 3.1.3.5
   dGMP + H2O => Deoxyguanosine + Phosphate  (cytosol)
   Genes: fpla:A4U99_02125 or hic:NTHIC486_01291 or ibu:IB211_02952c or cpas:Clopa_3896

14. 2'-Deoxyadenosine 5'-diphosphate:oxidized-thioredoxin (rxn30428_c), EC 1.17.4.1
   ADP + trdrd <=> dADP + H2O + trdox  (cytosol)
   Genes: saf:SULAZ_0115 or bzg:C4H11_08810

15. Atp:Damp Phosphotransferase (rxn32473_c), EC 2.7.4.11, 2.7.4.3
   ATP + H+ + dAMP <=> ADP + dADP  (cytosol)
   Genes: ctc:CTC_02583

16. GTP diphosphohydrolase (diphosphate-forming) (rxn33568_c), EC 3.6.1.19, 3.6.1.8
   H2O + GTP => GMP + PPi + 2 H+  (cytosol)
   Genes: tai:Taci_1071 or vdn:NCTC11831_00423 or ntr:B0W44_04475

17. 5'-AMP nucleotidase (rxn30908_c), EC 3.1.3.5
   H2O + GMP <=> Phosphate + Guanosine  (cytosol)
   Genes: hic:NTHIC486_01291 or ibu:IB211_02952c or cpas:Clopa_3896

18. Guanosine ribohydrolase (rxn15229_c), EC 3.2.2.1
   Guanosine + H2O <=> Guanine + beta-D-Ribofuranose  (cytosol)
   Genes: palb:EJC50_20280

19. Deoxyguanosine:orthophosphate ribosyltransferase (rxn01446_c), EC 2.4.2.1, 2.4.2.4
   Guanine + deoxyribose-1-phosphate => Phosphate + Deoxyguanosine  (cytosol)
   Genes: ntr:B0W44_13505 or ols:Olsu_1422

20. Purine Nucleoside Phosphorylase (rxn30189_c), EC 2.4.2.1, 2.4.2.15
   Guanine + Ribose 1-phosphate => Phosphate + Guanosine  (cytosol)
   Genes: ntr:B0W44_13505 or ols:Olsu_1422

21. Diphosphate 5-Phospho-Alpha-D-Ribosyltransferase (rxn32386_c), EC 2.4.2.22, 2.4.2.7, 2.4.2.8
   PRPP + Guanine => PPi + H+ + GMP  (cytosol)
   Genes: dae:Dtox_0723 or syf:Synpcc7942_2454

22. Inosinase (rxn37600_c), EC 3.2.2.1, 3.2.2.2
   Inosine + H2O <=> HYXN + beta-D-Ribofuranose  (cytosol)
   Genes: palb:EJC50_20280

23. Adenine aminohydrolase (rxn00926_c), EC 3.5.4.2
   H2O + H+ + Adenine <=> NH3 + HYXN  (cytosol)
   Genes: spoa:EQM13_17895

24. Inosine:Phosphate Alpha-D-Ribosyltransferase (rxn01358_c), EC 2.4.2.1, 2.4.2.15
   HYXN + Ribose 1-phosphate => Phosphate + Inosine  (cytosol)
   Genes: ntr:B0W44_13505 or ols:Olsu_1422

25. 5'-AMP nucleotidase (rxn30907_c), EC 3.1.3.5, 3.1.3.99
   H2O + IMP <=> Phosphate + Inosine  (cytosol)
   Genes: hic:NTHIC486_01291 or ibu:IB211_02952c or cpas:Clopa_3896

26. Deoxyinosine:orthophosphate ribosyltransferase (rxn01985_c), EC 2.4.2.1, 2.4.2.4
   HYXN + deoxyribose-1-phosphate => Deoxyinosine + Phosphate  (cytosol)
   Genes: ntr:B0W44_13505 or ols:Olsu_1422

27. Hypoxanthine Phosphoribosyltransferase (rxn32969_c), EC 2.4.2.8
   PRPP + HYXN => PPi + H+ + IMP  (cytosol)
   Genes: dae:Dtox_0723

28. IMP dehydrogenase (rxn27944_c), EC 1.1.1.205
   H2O + NAD + IMP <=> NADH + H+ + XMP  (cytosol)
   Genes: mas:Mahau_1974 or nkr:NKOR_08535

29. Xanthosine 5'-Phosphate Phosphohydrolase (rxn33762_c), EC 3.1.3.5
   XMP + H2O => Phosphate + Xanthosine  (cytosol)
   Genes: hic:NTHIC486_01291 or ibu:IB211_02952c or cpas:Clopa_3896

30. RXN0-363 (rxn32246_c), EC 3.2.2.1, 3.2.2.8
   Xanthosine + H2O <=> XAN + D-Ribose  (cytosol)
   Genes: palb:EJC50_20280

31. Xanthosine:Orthophosphate Ribosyltransferase (rxn33382_c), EC 2.4.2.-, 2.4.2.1
   XAN + Ribose 1-phosphate => Phosphate + Xanthosine  (cytosol)
   Genes: ntr:B0W44_13505 or ols:Olsu_1422

32. Xmp:Pyrophosphate Phosphoribosyltransferase (rxn33365_c), EC 2.4.2.22, 2.4.2.8
   PRPP + XAN => PPi + H+ + XMP  (cytosol)
   Genes: dae:Dtox_0723

33. Gmp Synthetase (rxn27919_c), EC 6.3.4.1, 6.3.5.2
   ATP + NH3 + XMP => PPi + AMP + 3 H+ + GMP  (cytosol)
   Genes: bpro:PMF13cell1_01020 or chv:CHELV3228_0390 or cthd:CDO33_14610

34. GMP synthase (rxn38134_c), EC 6.3.5.2
   H2O + ATP + L-Glutamine + XMP => PPi + AMP + L-Glutamate + 3 H+ + GMP  (cytosol)
   Genes: bpro:PMF13cell1_01020 or chv:CHELV3228_0390 or cthd:CDO33_14610

35. ADENYLOSUCCINATE-SYNTHASE-RXN (rxn27686_c), EC 6.3.4.4
   GTP + L-Aspartate + IMP => Adenylosuccinate + Phosphate + GDP + 2 H+  (cytosol)
   Genes: cpro:CPRO_20800

36. 6-N-(1,2-dicarboxyethyl)AMP AMP-lyase (rxn27708_c), EC 4.3.2.2
   Adenylosuccinate <=> AMP + Fumarate  (cytosol)
   Genes: cew:EKH84_14940

37. 6-N-(1,2-Dicarboxyethyl)Amp Amp-Lyase (rxn35698_c), EC 4.3.2.2
   SAICAR <=> Fumarate + AICAR  (cytosol)
   Genes: cew:EKH84_14940

38. 10-Formyltetrahydrofolate:5'-phosphoribosyl-5-amino-4- (rxn27692_c), EC 2.1.2.3
   10-Formyltetrahydrofolate + AICAR <=> Tetrahydrofolate + FAICAR  (cytosol)
   Genes: cpro:CPRO_23480

39. Phosphoribosylglycinamide Formyltransferase (rxn32750_c), EC 2.1.2.2
   10-Formyltetrahydrofolate + GAR <=> H+ + Tetrahydrofolate + N-Formyl-GAR  (cytosol)
   Genes: cpat:CLPA_c24740

40. Phosphoribosylformylglycinamidine Synthase (rxn32174_c), EC 6.3.5.3
   N-Formyl-GAR + H2O + ATP + L-Glutamine => ADP + Phosphate + L-Glutamate + H+ + 5'-Phosphoribosylformylglycinamidine  (cytosol)
   Genes: hco:LOKO_01542 or ctx:Clo1313_1683

41. Phosphoribosylformylglycinamidine Cyclo-Ligase (rxn32851_c), EC 6.3.3.1
   5'-Phosphoribosylformylglycinamidine + ATP <=> Phosphate + AIR + ADP + H+  (cytosol)
   Genes: ruk:A4V00_16220 or clt:CM240_2724 or erm:EYR00_11420 or ccel:CCDG5_0413

42. IMP 1,2-hydrolase (decyclizing) (rxn30710_c), EC 2.1.2.3, 3.5.4.10
   FAICAR => IMP + H2O  (cytosol)
   Genes: cpro:CPRO_23500 or cpro:CPRO_23480

43. N-Ribosyladenine Ribohydrolase (rxn37586_c), EC 3.2.2.1, 3.2.2.7
   Adenosine + H2O <=> Adenine + beta-D-Ribofuranose  (cytosol)
   Genes: palb:EJC50_20280

44. Purine Nucleoside Phosphorylase (rxn30188_c), EC 2.4.2.1
   Phosphate + Adenosine <=> Adenine + Ribose 1-phosphate  (cytosol)
   Genes: ntr:B0W44_13505 or ols:Olsu_1422

45. Deoxyadenosine:orthophosphate ribosyltransferase (rxn01859_c), EC 2.4.2.1
   Adenine + deoxyribose-1-phosphate => Phosphate + Deoxyadenosine  (cytosol)
   Genes: ntr:B0W44_13505 or ols:Olsu_1422

46. ADENPRIBOSYLTRAN-RXN (rxn38024_c), EC 2.4.2.7, 2.4.2.8
   PRPP + Adenine => PPi + AMP + H+  (cytosol)
   Genes: dae:Dtox_0723 or syf:Synpcc7942_2454

47. Inosine 5'-triphosphate pyrophosphohydrolase (rxn32148_c), EC 3.6.1.-, 3.6.1.19, 3.6.1.8
   ITP + H2O => PPi + 2 H+ + IMP  (cytosol)
   Genes: tai:Taci_1071 or vdn:NCTC11831_00423 or ntr:B0W44_04475

48. ATP Pyrophosphatase (rxn33891_c), EC 3.6.1.8
   H2O + ATP => PPi + AMP + 2 H+  (cytosol)
   Genes: tai:Taci_1071

49. Sulfate Adenylyltransferase (rxn33490_c), EC 2.7.7.4
   PPi + APS => ATP + Sulfate  (cytosol)
   Genes: rop:ROP_09870 or xau:Xaut_1400 or rpd:RPD_1153 or nio:NITINOP_1277 or cad:Curi_c25190

50. Adenylylsulfate Kinase (rxn27688_c), EC 2.7.1.25
   ATP + APS <=> ADP + 3-phosphoadenylylsulfate + H+  (cytosol)
   Genes: rop:ROP_09870 or xau:Xaut_1400 or rpd:RPD_1153 or nio:NITINOP_1277 or cad:Curi_c25190

51. Urate,Nadh:Oxygen Oxidoreductase (5-Hydroxyisourate Forming) (rxn16356_c), EC 1.14.13.113
   Urate + NADH + O2 + H+ => 5-Hydroxyisourate + H2O + NAD  (cytosol)
   Genes: kgy:EHF36_08190

52. Adp-Ribose Pyrophosphatase (rxn28560_c), EC 3.6.1.-, 3.6.1.13, 3.6.1.21
   ADPribose + H2O => AMP + 2 H+ + ribose-5-phosphate  (cytosol)
   Genes: tto:Thethe_01292

53. 2'-Deoxyadenosine 5'-monophosphate phosphohydrolase (rxn33474_c), EC 3.1.3.5
   dAMP + H2O => Deoxyadenosine + Phosphate  (cytosol)
   Genes: fpla:A4U99_02125 or hic:NTHIC486_01291 or ibu:IB211_02952c or cpas:Clopa_3896

54. 5'-Nucleotidase (rxn31973_c), EC 3.1.3.5
   H2O + AMP => Phosphate + Adenosine  (cytosol)
   Genes: hic:NTHIC486_01291 or ibu:IB211_02952c or cpas:Clopa_3896

55. Phosphoribosylaminoimidazole-Succinocarboxamide Synthetase (rxn37546_c), EC 6.3.2.6
   5'-Phosphoribosyl-4-carboxy-5-aminoimidazole + ATP + L-Aspartate => SAICAR + ADP + Phosphate + 2 H+  (cytosol)
   Genes: mas:Mahau_1637

56. Adenylokinase (rxn27685_c), EC 2.7.4.3
   ATP + AMP + H+ <=> 2 ADP  (cytosol)
   Genes: ctc:CTC_02583

57. Gtp Diphosphokinase (rxn33193_c), EC 2.7.6.5
   ATP + GTP <=> AMP + 2 H+ + Guanosine 5'-triphosphate,3'-diphosphate  (cytosol)
   Genes: bprs:CK3_16240 or cazo:G3A45_03935

58. Guanosine-5'-Triphosphate,3'-Diphosphate Pyrophosphatase (rxn33412_c), EC 3.6.1.11, 3.6.1.40
   Guanosine 5'-triphosphate,3'-diphosphate + H2O => Guanosine 3',5'-bis(diphosphate) + Phosphate + H+  (cytosol)
   Genes: ttm:Tthe_0269 or hcv:FTV88_0999 or tav:G4V39_10830 or mhg:MHY_23940

59. Guanosine-3',5'-bis(diphosphate) 3'-pyrophosphohydrolase (rxn33062_c), EC 3.1.7.2
   H2O + Guanosine 3',5'-bis(diphosphate) => PPi + GDP  (cytosol)
   Genes: cazo:G3A45_03935

60. Glutamine Ribosylpyrophosphate 5-Phosphate Amidotransferase (rxn28100_c), EC 2.4.2.14
   H2O + L-Glutamine + PRPP => 5-Phosphoribosylamine + PPi + L-Glutamate + H+  (cytosol)
   Genes: cmiu:B1H56_04640 or cpy:Cphy_0318

61. Phosphoribosylglycinamide Synthetase (rxn27916_c), EC 6.3.4.13
   ATP + Glycine + 5-Phosphoribosylamine => ADP + Phosphate + H+ + GAR  (cytosol)
   Genes: ccel:CCDG5_0418

62. 2',3'-Cyclic GMP 3'-nucleotidohydrolase (rxn19339_c), EC 3.1.4.16
   2',3'-Cyclic GMP + H2O <=> Gp + H+  (cytosol)
   Genes: ibu:IB211_02952c

63. 3'-nucleotidase (GMP) (rxn17765_c), EC 3.1.3.6
   H2O + Gp => Phosphate + Guanosine  (cytosol)
   Genes: ibu:IB211_02952c

64. 2',3'-Cyclic AMP 3'-nucleotidohydrolase (rxn19338_c), EC 3.1.4.16
   2',3'-Cyclic AMP + H2O <=> 3'-AMP + H+  (cytosol)
   Genes: ibu:IB211_02952c

65. 3'-Adenosine monophosphate phosphohydrolase (rxn17763_c), EC 3.1.3.6
   H2O + 3'-AMP => Phosphate + Adenosine  (cytosol)
   Genes: ibu:IB211_02952c

66. 5-carboxyamino-1-(5-phospho-D-ribosyl)imidazole carboxymutase (rxn05115_c), EC 5.4.99.18
   5'-Phosphoribosyl-4-carboxy-5-aminoimidazole => 5-phosphoribosyl-5-carboxyaminoimidazole + H+  (cytosol)
   Genes: spoa:EQM13_02420

67. 2'-Deoxyinosine-5'-triphosphate pyrophosphohydrolase (rxn02518_c), EC 3.6.1.-, 3.6.1.19
   dITP + H2O => dIMP + PPi + 2 H+  (cytosol)
   Genes: vdn:NCTC11831_00423 or ntr:B0W44_04475

68. XTP pyrophosphohydrolase (rxn01962_c), EC 3.6.1.-, 3.6.1.19, 3.6.1.66
   XTP + H2O => PPi + 2 H+ + XMP  (cytosol)
   Genes: vdn:NCTC11831_00423 or ntr:B0W44_04475

69. 1-(5'-Phosphoribosyl)-5-Amino-4-Imidazolecarboxamide:Pyrophosphate Phosphoribosyltransferase (rxn03039_c), EC 2.4.2.7
   5-Amino-4-imidazolecarboxyamide + PRPP => AICAR + PPi + H+  (cytosol)
   Genes: syf:Synpcc7942_2454

Genes: ruk:A4V00_16220, clt:CM240_2724, erm:EYR00_11420, ccel:CCDG5_0413, chih:GWR21_00355, tai:Taci_1071, saf:SULAZ_1426, acac:EYQ97_08600, ova:OBV_17300, ddf:DEFDS_0301, lfs:HFV01_24045, arp:NIES39_E02730, ter:Tery_3412, bof:FQV39_14950, dfe:Dfer_0962, dba:Dbac_0632, pser:ABRG53_f005, rhl:LPU83_pLPU83d0820, rrs:RoseRS_2694, mdu:MDUV_43190, cpro:CPRO_23500, cpro:CPRO_23480, saf:SULAZ_0115, bzg:C4H11_08810, vdn:NCTC11831_00423, ntr:B0W44_04475, pxv:FXF36_05640, hco:LOKO_01542, ctx:Clo1313_1683, rop:ROP_09870, xau:Xaut_1400, rpd:RPD_1153, nio:NITINOP_1277, cad:Curi_c25190, kgy:EHF36_08190, tto:Thethe_01292, fpla:A4U99_02125, hic:NTHIC486_01291, ibu:IB211_02952c, cpas:Clopa_3896, palb:EJC50_20280, mas:Mahau_1637, ttm:Tthe_0269, hcv:FTV88_0999, tav:G4V39_10830, mhg:MHY_23940, eio:H9L01_08020, fsy:FsymDg_3445, eel:EUBELI_00675, spoa:EQM13_17895, ctc:CTC_02583, bprs:CK3_16240, cazo:G3A45_03935, cmiu:B1H56_04640, cpy:Cphy_0318, ntr:B0W44_13505, ols:Olsu_1422, cpat:CLPA_c24740, mas:Mahau_1974, nkr:NKOR_08535, spoa:EQM13_02420, cpro:CPRO_20800, bpro:PMF13cell1_01020, chv:CHELV3228_0390, cthd:CDO33_14610, cew:EKH84_14940, dae:Dtox_0723, syf:Synpcc7942_2454, ccel:CCDG5_0418